One subsystem of AGORA2 Ruminococcaceae nov ERR2221184, a genome-scale metabolic model of Ruminococcaceae nov ERR2221184, version 2.01: 92 reactions and 111 genes.

1. Demand for ATP, Cytosolic
   ATP + H2O -> ADP + H+ + phosphate  (cytosol)

2. DNA replication
   -> DNA replication  (cytosol)
   Genes: ERR2221184.contigs.RAST.CDS.2404 and ERR2221184.contigs.RAST.CDS.596 and ERR2221184.contigs.RAST.CDS.3334 and ERR2221184.contigs.RAST.CDS.3002 and unknown gene and (ERR2221184.contigs.RAST.CDS.167 or ERR2221184.contigs.RAST.CDS.1734) and ERR2221184.contigs.RAST.CDS.2016 and ERR2221184.contigs.RAST.CDS.2935 and (ERR2221184.contigs.RAST.CDS.3316 or ERR2221184.contigs.RAST.CDS.2634) and (ERR2221184.contigs.RAST.CDS.588 or ERR2221184.contigs.RAST.CDS.995) and ERR2221184.contigs.RAST.CDS.3111 and (ERR2221184.contigs.RAST.CDS.1976 or ERR2221184.contigs.RAST.CDS.181) and ERR2221184.contigs.RAST.CDS.998 and unknown gene and ERR2221184.contigs.RAST.CDS.1581 and (ERR2221184.contigs.RAST.CDS.3285 or ERR2221184.contigs.RAST.CDS.3106) and ERR2221184.contigs.RAST.CDS.593 and ERR2221184.contigs.RAST.CDS.585 and (ERR2221184.contigs.RAST.CDS.93 or ERR2221184.contigs.RAST.CDS.1968 or ERR2221184.contigs.RAST.CDS.906) and (ERR2221184.contigs.RAST.CDS.2806 or ERR2221184.contigs.RAST.CDS.1996) and unknown gene and ERR2221184.contigs.RAST.CDS.2017 and ERR2221184.contigs.RAST.CDS.2486

3. Protein biosynthesis
   -> Protein biosynthesis  (cytosol)
   Genes: ERR2221184.contigs.RAST.CDS.1039 and ERR2221184.contigs.RAST.CDS.2325 and ERR2221184.contigs.RAST.CDS.1967 and ERR2221184.contigs.RAST.CDS.2224 and ERR2221184.contigs.RAST.CDS.565 and ERR2221184.contigs.RAST.CDS.2214 and ERR2221184.contigs.RAST.CDS.2982 and ERR2221184.contigs.RAST.CDS.992 and ERR2221184.contigs.RAST.CDS.933 and ERR2221184.contigs.RAST.CDS.2213 and ERR2221184.contigs.RAST.CDS.2218 and ERR2221184.contigs.RAST.CDS.2223 and unknown gene and ERR2221184.contigs.RAST.CDS.2769 and ERR2221184.contigs.RAST.CDS.2228 and ERR2221184.contigs.RAST.CDS.2349 and ERR2221184.contigs.RAST.CDS.626 and ERR2221184.contigs.RAST.CDS.2778 and ERR2221184.contigs.RAST.CDS.3255 and ERR2221184.contigs.RAST.CDS.2220 and ERR2221184.contigs.RAST.CDS.2240 and unknown gene and ERR2221184.contigs.RAST.CDS.2211 and ERR2221184.contigs.RAST.CDS.2212 and ERR2221184.contigs.RAST.CDS.3115 and ERR2221184.contigs.RAST.CDS.2219 and ERR2221184.contigs.RAST.CDS.1224 and ERR2221184.contigs.RAST.CDS.3097 and ERR2221184.contigs.RAST.CDS.2194 and ERR2221184.contigs.RAST.CDS.3114 and ERR2221184.contigs.RAST.CDS.2226 and ERR2221184.contigs.RAST.CDS.2231 and ERR2221184.contigs.RAST.CDS.2779 and ERR2221184.contigs.RAST.CDS.2242 and ERR2221184.contigs.RAST.CDS.1283 and ERR2221184.contigs.RAST.CDS.2215 and ERR2221184.contigs.RAST.CDS.709 and ERR2221184.contigs.RAST.CDS.3171 and ERR2221184.contigs.RAST.CDS.701 and ERR2221184.contigs.RAST.CDS.2514 and ERR2221184.contigs.RAST.CDS.2217 and ERR2221184.contigs.RAST.CDS.990 and (ERR2221184.contigs.RAST.CDS.2323 or ERR2221184.contigs.RAST.CDS.563) and ERR2221184.contigs.RAST.CDS.2230 and ERR2221184.contigs.RAST.CDS.2238 and ERR2221184.contigs.RAST.CDS.2216 and ERR2221184.contigs.RAST.CDS.2774 and ERR2221184.contigs.RAST.CDS.2010 and ERR2221184.contigs.RAST.CDS.614 and ERR2221184.contigs.RAST.CDS.598 and ERR2221184.contigs.RAST.CDS.2612 and ERR2221184.contigs.RAST.CDS.2237 and ERR2221184.contigs.RAST.CDS.2780 and ERR2221184.contigs.RAST.CDS.2225 and ERR2221184.contigs.RAST.CDS.2014 and ERR2221184.contigs.RAST.CDS.1743 and ERR2221184.contigs.RAST.CDS.1763 and ERR2221184.contigs.RAST.CDS.708 and ERR2221184.contigs.RAST.CDS.2239 and ERR2221184.contigs.RAST.CDS.1742 and ERR2221184.contigs.RAST.CDS.2488 and ERR2221184.contigs.RAST.CDS.3170 and ERR2221184.contigs.RAST.CDS.2221 and ERR2221184.contigs.RAST.CDS.3339 and ERR2221184.contigs.RAST.CDS.949 and ERR2221184.contigs.RAST.CDS.2222 and ERR2221184.contigs.RAST.CDS.1041 and unknown gene and ERR2221184.contigs.RAST.CDS.1969 and ERR2221184.contigs.RAST.CDS.2229 and ERR2221184.contigs.RAST.CDS.3098 and unknown gene and ERR2221184.contigs.RAST.CDS.2324 and ERR2221184.contigs.RAST.CDS.2227 and ERR2221184.contigs.RAST.CDS.3153 and ERR2221184.contigs.RAST.CDS.3280 and ERR2221184.contigs.RAST.CDS.1729

4. RNA transcription
   -> RNA transcription  (cytosol)
   Genes: ERR2221184.contigs.RAST.CDS.1740 and unknown genes and ERR2221184.contigs.RAST.CDS.1119 and ERR2221184.contigs.RAST.CDS.2241 and ERR2221184.contigs.RAST.CDS.1735 and ERR2221184.contigs.RAST.CDS.3108 and ERR2221184.contigs.RAST.CDS.1741 and unknown gene and ERR2221184.contigs.RAST.CDS.600 and ERR2221184.contigs.RAST.CDS.940 and ERR2221184.contigs.RAST.CDS.2353

Boundary reactions, cytosol, leaves the system: 4-Hydroxy-benzyl alcohol; 5-deoxyribose.

Boundary reactions, cytosol, both ways: 4,5-dihydroxy-2,3-pentanedione; Produced biomass; Peptidoglycan polymer (n-1 subunits).

Boundary reactions, extracellular space, both ways: meso-2,6-Diaminoheptanedioate; Acetaldehyde; L-alanine; L-alanyl-L-aspartate; L-alanyl-L-glutamine; L-alanyl-L-glutamate; L-alanylglycine; L-alanyl-L-histidine; L-alanyl-L-leucine; L-alanyl-L-threonine; L-arabinose; Arabinotriose; L-arginine; L-aspartate; Biotin; calcium(2+); Cadmium; L-cysteinylglycine; Citrate; Chloride; Carbon dioxide; Co2+; Cu2+; laurate; Ethanol; Fe2+; Fe3+; Folate; Formate; D-glucose; Glycyl-L-asparagine; Glycyl-L-aspartate; Glycerol 3-phosphate; Gly-Cys; Glycyl-L-glutamine; Glycyl-L-glutamate; Glycylleucine; Glycyl-L-methionine; Glycylphenylalanine; Glycylproline; Glycyl-L-tyrosine; Oxidized glutathione; proton; Water; Hg2+; L-histidine; Hypoxanthine; L-isoleucine; potassium; L-leucine; Maltose; Maltohexaose; maltotriose; L-methionine; L-methionyl-L-alanine; magnesium; Mn2+; Menaquinone 7; Sodium; Ammonium; O2; octadecanoate (n-C18:0); Lead; L-phenylalanine; Protoheme; hydrogenphosphate; (R)-Pantothenate; Diphosphate; L-proline; Putrescine; Riboflavin; L-serine; Siroheme; sulfate; Spermidine; Succinate; Thiamin; Thymidine; tetradecanoate (n-C14:0); L-tyrosine; uracil; L-valine; Zinc.

Subsystem: Exchange/demand reaction